SRR9205533.asm1 (Gibbons-Lab/2021_microbiome_course_data): Energy Production and Conversion
Organism: an organism or community that the file does not name
3 reactions and 3 genes.
The model file names no subsystems; reactions are grouped by the subsystem or pathway that their identifiers have in BiGG, VMH, KEGG or MetaCyc, so a group may be only a fragment of its pathway.

1. Acetyl-CoA synthetase (ACS_1)
   Acetate + ATP + CoA → Acetyl-CoA + AMP + Diphosphate  (cytosol)
   Genes: k141_4_53

2. Phosphofructokinase (s7p) (PFK_4)
   ATP + Sedoheptulose 7-phosphate → ADP + Sedoheptulose 1,7-bisphosphate + H+  (cytosol)
   Genes: k141_4_108

3. Succinate dehydrogenase dehydrogenase (menaquinone 8 as acceptor) (SUCD2)
   FAD + 2 H+ + Menaquinone 7 + Succinate → FADH2 + Fumarate + Menaquinol 7  (cytosol)
   Genes: k141_4_121